SRR9205920.asm1 (Gibbons-Lab/2021_microbiome_course_data): Pentose phosphate pathway
Organism: an organism or community that the file does not name
15 reactions and 19 genes.
The model file names no subsystems; reactions are grouped by the subsystem or pathway that their identifiers have in BiGG, VMH, KEGG or MetaCyc, so a group may be only a fragment of its pathway.

1. Glucose 6-phosphate dehydrogenase, EC 1.1.1.363, 1.1.1.49
   D-Glucose 6-phosphate + NADP+ ⇌ 6-phospho-D-glucono-1,5-lactone + H+ + NADPH  (cytosol)
   Genes: k141_33_15

2. 6-phosphogluconolactonase, EC 3.1.1.31
   6-phospho-D-glucono-1,5-lactone + H2O → 6-Phospho-D-gluconate + H+  (cytosol)
   Genes: k141_0_21 or k141_194_4 or k141_227_23 or k141_33_15 or k141_33_16

3. 6-phosphogluconate dehydratase, EC 4.2.1.12
   6-Phospho-D-gluconate → 2-Dehydro-3-deoxy-D-gluconate 6-phosphate + H2O  (cytosol)
   Genes: k141_188_15

4. 2-dehydro-3-deoxy-phosphogluconate aldolase, EC 4.1.2.14, 4.1.2.55
   2-Dehydro-3-deoxy-D-gluconate 6-phosphate → Glyceraldehyde 3-phosphate + Pyruvate  (cytosol)
   Genes: k141_13_15

5. Transaldolase, EC 2.2.1.2
   Glyceraldehyde 3-phosphate + Sedoheptulose 7-phosphate ⇌ D-Erythrose 4-phosphate + D-Fructose 6-phosphate  (cytosol)
   Genes: k141_257_92

6. Sedoheptulose 1,7-bisphosphate D-glyceraldehyde-3-phosphate-lyase, EC 4.1.2.13
   Sedoheptulose 1,7-bisphosphate ⇌ Dihydroxyacetone phosphate + D-Erythrose 4-phosphate  (cytosol)
   Genes: k141_207_4

7. Transketolase, EC 2.2.1.1
   D-Erythrose 4-phosphate + D-Xylulose 5-phosphate ⇌ D-Fructose 6-phosphate + Glyceraldehyde 3-phosphate  (cytosol)
   Genes: k141_218_19

8. Transketolase, EC 2.2.1.1
   Alpha-D-Ribose 5-phosphate + D-Xylulose 5-phosphate ⇌ Glyceraldehyde 3-phosphate + Sedoheptulose 7-phosphate  (cytosol)
   Genes: k141_218_19

9. Phosphofructokinase (s7p), EC 2.7.1.11
   ATP + Sedoheptulose 7-phosphate → ADP + H+ + Sedoheptulose 1,7-bisphosphate  (cytosol)
   Genes: k141_226_16 or k141_227_43 or k141_30_47

10. Sedoheptulose-bisphosphatase, EC 3.1.3.11, 3.1.3.37
   H2O + Sedoheptulose 1,7-bisphosphate → Phosphate + Sedoheptulose 7-phosphate  (cytosol)
   Genes: k141_33_7

11. Phosphogluconate dehydrogenase, EC 1.1.1.351, 1.1.1.44
   6-Phospho-D-gluconate + NADP+ → CO2 + NADPH + D-Ribulose 5-phosphate  (cytosol)
   Genes: k141_33_14

12. Ribulose 5-phosphate 3-epimerase, EC 5.1.3.1
   D-Ribulose 5-phosphate ⇌ D-Xylulose 5-phosphate  (cytosol)
   Genes: k141_172_19

13. Ribose-5-phosphate isomerase, EC 5.3.1.6
   Alpha-D-Ribose 5-phosphate ⇌ D-Ribulose 5-phosphate  (cytosol)
   Genes: k141_218_18 or k141_70_56

14. Glucose 6 phosphate isomerase, EC 5.1.3.15, 5.3.1.9
   D-Glucose 6-phosphate ⇌ Beta D glucose 6 phosphate  (cytosol)
   Genes: k141_262_18

15. Beta-D-Glucose-6-phosphate NADP+ 1-oxoreductase, EC 1.1.1.363, 1.1.1.49
   Beta D glucose 6 phosphate + NADP+ → 6-phospho-D-glucono-1,5-lactone + H+ + NADPH  (cytosol)
   Genes: k141_33_15

Genes: k141_13_15, k141_188_15, k141_207_4, k141_33_15, k141_262_18, k141_33_14, k141_226_16, k141_227_43, k141_30_47, k141_0_21, k141_194_4, k141_227_23, k141_33_16, k141_172_19, k141_218_18, k141_70_56, k141_33_7, k141_257_92, k141_218_19